One subsystem of Path2Models BMID000000142651, a genome-scale metabolic model of Morganella morganii subsp. morganii KT: 76 reactions and 55 genes.
The model assigns no subsystems; reactions are grouped by the KEGG pathway of their KEGG reaction, so a group may be only a fragment of its pathway. Arrows are two-way because the pipeline did not curate directions.

reaction | equation | compartment | EC | gene rule | PMID
ATP:UMP phosphotransferase | UDP + ADP <-> ATP + UMP(2-) | intracellular | 2.7.4.14, 2.7.4.22, 2.7.4.25, 2.7.4.4 | MU9_936 or MU9_1532 | -
UMP:diphosphate phospho-alpha-D-ribosyltransferase | uracil + 5-phosphoribosyl diphosphate <-> diphosphate(3-) + UMP(2-) | intracellular | 2.4.2.9 | MU9_2498 | -
Orotidine-5'-phosphate:diphosphate phospho-alpha-D-ribosyl-transferase | orotate + 5-phosphoribosyl diphosphate <-> diphosphate(3-) + orotidine 5'-phosphate(3-) | intracellular | 2.4.2.10 | MU9_527 | -
orotidine-5'-phosphate carboxy-lyase (UMP-forming) | H(+) + orotidine 5'-phosphate(3-) <-> CO(2) + UMP(2-) | intracellular | 4.1.1.23 | MU9_2262 | -
ATP:uridine 5'-phosphotransferase | H(+) + ADP + UMP(2-) <-> uridine + ATP | intracellular | 2.7.1.48 | MU9_1470 | -
UTP:uridine 5'-phosphotransferase | 2 H(+) + UDP + UMP(2-) <-> UTP (3-) + uridine | intracellular | 2.7.1.48 | MU9_1470 | -
GTP:uridine 5'-phosphotransferase | H(+) + uridine + GTP <-> H(+) + GDP(2-) + UMP(2-) | intracellular | 2.7.1.48 | MU9_1470 | -
GTP:cytidine 5'-phosphotransferase | H(+) + cytidine + GTP <-> H(+) + GDP(2-) + CMP | intracellular | 2.7.1.-, 2.7.1.48 | MU9_1470 | -
ITP:uridine 5'-phosphotransferase | 2 H(+) + UMP(2-) + IDP <-> uridine + ITP(3-) | intracellular | 2.7.1.48 | MU9_1470 | -
ITP:cytidine 5'-phosphotransferase | 2 H(+) + CMP + IDP <-> cytidine + ITP(3-) | intracellular | 2.7.1.48 | MU9_1470 | -
ATP:cytidine 5'-phosphotransferase | H(+) + CMP + ADP <-> ATP + cytidine | intracellular | 2.7.1.-, 2.7.1.48, 2.7.1.76 | MU9_1470 | -
UTP:cytidine 5'-phosphotransferase | 2 H(+) + UDP + CMP <-> UTP (3-) + cytidine | intracellular | 2.7.1.48 | MU9_1470 | -
dATP:cytidine 5'-phosphotransferase | H(+) + CMP + dADP <-> dATP + cytidine | intracellular | 2.7.1.48 | MU9_1470 | -
dGTP:cytidine 5'-phosphotransferase | 2 H(+) + CMP + dGDP <-> cytidine + dGTP(3-) | intracellular | 2.7.1.48 | MU9_1470 | -
dTTP:cytidine 5'-phosphotransferase | 2 H(+) + dTDP + CMP <-> cytidine + dTTP(3-) | intracellular | 2.7.1.48 | MU9_1470 | -
dCTP:cytidine 5'-phosphotransferase | 2 H(+) + CMP + dCDP <-> cytidine + dCTP(3-) | intracellular | 2.7.1.48 | MU9_1470 | -
dUTP:cytidine 5'-phosphotransferase | 2 H(+) + CMP + dUDP <-> cytidine + dUTP(3-) | intracellular | 2.7.1.48 | MU9_1470 | -
Cytidine-5'-monophosphate phosphohydrolase | H2O + CMP <-> cytidine + phosphate | intracellular | 3.1.3.1, 3.1.3.2, 3.1.3.5 | MU9_2561 or MU9_3208 or MU9_973 | -
Cytidine aminohydrolase | H(+) + H2O + cytidine <-> NH4(+) + uridine | intracellular | 3.5.4.5 | MU9_1465 | -
CTP aminohydrolase | H(+) + H2O + CTP(3-) <-> UTP (3-) + NH4(+) | intracellular | 3.5.4.13 | MU9_1471 | -
UTP:ammonia ligase (ADP-forming) | 2 H(+) + CTP(3-) + ADP + phosphate <-> UTP (3-) + NH4(+) + ATP | intracellular | 6.3.4.2 | MU9_1161 | -
dCTP aminohydrolase | H(+) + H2O + dCTP(3-) <-> NH4(+) + dUTP(3-) | intracellular | 3.5.4.13, 3.5.4.14 | MU9_1471 | -
dUTP:uridine 5'-phosphotransferase | 2 H(+) + dUDP + UMP(2-) <-> uridine + dUTP(3-) | intracellular | 2.7.1.48 | MU9_1470 | -
2'-Deoxyuridine 5'-triphosphate:oxydized-thioredoxin 2'-oxidoreductase | thioredoxin disulfide + H2O + dUTP(3-) <-> UTP (3-) + thioredoxin | intracellular | 1.17.4.2 | MU9_153 | -
2'-Deoxyuridine 5'-diphosphate:oxidized-thioredoxin 2'-oxidoreductase | thioredoxin + UDP <-> thioredoxin disulfide + H2O + dUDP | intracellular | 1.17.4.1 | MU9_1325 or MU9_1326 or MU9_1840 or MU9_1841 | -
ATP:dUDP phosphotransferase | H(+) + ATP + dUDP <-> dUTP(3-) + ADP | intracellular | 2.7.4.6 | MU9_1708 | -
dUTP nucleotidohydrolase | H2O + dUTP(3-) <-> H(+) + diphosphate(3-) + dUMP | intracellular | 3.6.1.19, 3.6.1.23 | MU9_529 or MU9_1248 | -
ATP:dUMP phosphotransferase | dUDP + ADP <-> dUMP + ATP | intracellular | 2.7.4.14, 2.7.4.22, 2.7.4.25, 2.7.4.4, 2.7.4.9, 2.7.4.- | MU9_2723 | -
ATP:deoxyuridine 5'-phosphotransferase | H(+) + dUMP + ADP <-> ATP + 2'-deoxyuridine | intracellular | 2.7.1.21, 2.7.1.76 | MU9_2316 | -
Deoxycytidine aminohydrolase | H(+) + H2O + 2'-deoxycytidine <-> NH4(+) + 2'-deoxyuridine | intracellular | 3.5.4.14, 3.5.4.5 | MU9_1465 | -
deoxyuridine:orthophosphate 2-deoxy-D-ribosyltransferase | 2'-deoxyuridine + phosphate <-> uracil + 2-deoxy-alpha-D-ribose 1-phosphate(2-) | intracellular | 2.4.2.1, 2.4.2.2, 2.4.2.23, 2.4.2.4 | MU9_1208 or MU9_797 or MU9_795 | -
thymidine:phosphate deoxy-alpha-D-ribosyltransferase | thymidine + phosphate <-> thymine + 2-deoxy-alpha-D-ribose 1-phosphate(2-) | intracellular | 2.4.2.2, 2.4.2.4 | MU9_795 | -
Uridine:phosphate alpha-D-ribosyltransferase | uridine + phosphate <-> uracil + alpha-D-ribose 1-phosphate(2-) | intracellular | 2.4.2.2, 2.4.2.3 | MU9_756 | -
uracil hydro-lyase (adding D-ribose 5-phosphate;pseudouridine-5'-phosphate-forming) | H2O + pseudouridine 5'-phosphate(2-) <-> uracil + D-ribose 5-phosphate | intracellular | 3.2.-.-, 4.2.1.70 | MU9_3155 | -
5,10-Methylenetetrahydrofolate:dUMP C-methyltransferase | (6R)-5,10-methylenetetrahydrofolate + dUMP <-> dTMP + dihydrofolate(2-) | intracellular | 2.1.1.45 | MU9_903 | -
ATP:dTMP phosphotransferase | dTDP + ADP <-> dTMP + ATP | intracellular | 2.7.4.12, 2.7.4.9 | MU9_2723 | -
Thymidylate 5'-phosphohydrolase | H2O + dTMP <-> thymidine + phosphate | intracellular | 3.1.3.35, 3.1.3.5 | MU9_2561 or MU9_3208 or MU9_973 | -
ATP:thymidine 5'-phosphotransferase | H(+) + dTMP + ADP <-> ATP + thymidine | intracellular | 2.7.1.21 | MU9_2316 | -
UTP:RNA uridylyltransferase | diphosphate(3-) + A 3'-phosphopolynucleotide <-> UTP (3-) + A 3'-phosphopolynucleotide | intracellular | 2.7.7.48, 2.7.7.52, 2.7.7.6 | MU9_285 or MU9_623 or MU9_690 or MU9_691 | -
polyribonucleotide:phosphate uridylyltransferase | UDP + A 3'-phosphopolynucleotide <-> A 3'-phosphopolynucleotide + phosphate | intracellular | 2.7.7.8 | MU9_170 | -
CTP:RNA cytidylyltransferase (DNA-directed) | A 3'-phosphopolynucleotide + CTP(3-) <-> diphosphate(3-) + A 3'-phosphopolynucleotide | intracellular | 2.7.7.48, 2.7.7.6 | MU9_285 or MU9_623 or MU9_690 or MU9_691 | -
polyribonucleotide:phosphate cytidylyltransferase | CDP + A 3'-phosphopolynucleotide <-> A 3'-phosphopolynucleotide + phosphate | intracellular | 2.7.7.8 | MU9_170 | -
Deoxycytidine triphosphate:DNA deoxynucleotidyltransferase (DNA-directed) | diphosphate(3-) + DNA <-> dCTP(3-) + DNA | intracellular | 2.7.7.7 | MU9_1169 or MU9_1347 or MU9_142 or MU9_1942 or MU9_2722 or MU9_3217 or MU9_491 or MU9_655 or MU9_786 or MU9_949 | -
dCTP:uridine 5'-phosphotransferase | 2 H(+) + dCDP + UMP(2-) <-> uridine + dCTP(3-) | intracellular | 2.7.1.48 | MU9_1470 | -
2'-Deoxyuridine 5'-triphosphate:oxydized-thioredoxin 2'-oxidoreductase | thioredoxin + CTP(3-) <-> thioredoxin disulfide + H2O + dCTP(3-) | intracellular | 1.17.4.2 | MU9_153 | -
ATP:dCDP phosphotransferase | H(+) + ATP + dCDP <-> dCTP(3-) + ADP | intracellular | 2.7.4.6 | MU9_1708 | -
NADPH:oxidized-thioredoxin oxidoreductase | H(+) + thioredoxin disulfide + NADPH <-> thioredoxin + NADP(+) | intracellular | 1.6.4.5, 1.8.1.9 | MU9_1519 | -
3-hydroxypropionate:NADP+ oxidoreductase | H(+) + 3-oxopropanoate + NADPH <-> NADP(+) + 3-hydroxypropanoate | intracellular | 1.1.1.-, 1.1.1.298 | MU9_2235 | -
2'-Deoxycytidine diphosphate:oxidized-thioredoxin 2'-oxidoreductase | thioredoxin + CDP <-> thioredoxin disulfide + H2O + dCDP | intracellular | 1.17.4.1 | MU9_1325 or MU9_1326 or MU9_1840 or MU9_1841 | -
ATP:dCMP phosphotransferase | dCDP + ADP <-> dCMP(2-) + ATP | intracellular | 2.7.4.14, 2.7.4.25, 2.7.4.- | MU9_1532 | -
2'-Deoxycytidine 5'-monophosphate phosphohydrolase | H2O + dCMP(2-) <-> 2'-deoxycytidine + phosphate | intracellular | 3.1.3.-, 3.1.3.5 | MU9_2561 or MU9_3208 or MU9_973 | -
dCDP nucleotidohydrolase | H2O + dCDP <-> H(+) + dCMP(2-) + phosphate | intracellular | 3.6.1.12, 3.6.1.15, 3.6.1.19, 3.6.1.6, 3.6.1.9 | MU9_1532 | -
dATP:uridine 5'-phosphotransferase | H(+) + dADP + UMP(2-) <-> dATP + uridine | intracellular | 2.7.1.48 | MU9_1470 | -
dGTP:uridine 5'-phosphotransferase | 2 H(+) + dGDP + UMP(2-) <-> uridine + dGTP(3-) | intracellular | 2.7.1.48 | MU9_1470 | -
dTTP:uridine 5'-phosphotransferase | 2 H(+) + dTDP + UMP(2-) <-> uridine + dTTP(3-) | intracellular | 2.7.1.48 | MU9_1470 | -
deoxythymidine triphosphate:DNA deoxynucleotidyltransferase (DNA-directed) | diphosphate(3-) + DNA <-> dTTP(3-) + DNA | intracellular | 2.7.7.7 | MU9_1169 or MU9_1347 or MU9_142 or MU9_1942 or MU9_2722 or MU9_3217 or MU9_491 or MU9_655 or MU9_786 or MU9_949 | -
ATP:dTDP phosphotransferase | H(+) + dTDP + ATP <-> dTTP(3-) + ADP | intracellular | 2.7.4.6 | MU9_1708 | -
Uridine 5'-monophosphate phosphohydrolase | H2O + UMP(2-) <-> uridine + phosphate | intracellular | 3.1.3.1, 3.1.3.2, 3.1.3.25, 3.1.3.31, 3.1.3.5, 3.1.4.16 | MU9_2561 or MU9_3208 or MU9_973 | -
Uridine triphosphate pyrophosphohydrolase | H(+) + diphosphate(3-) + UMP(2-) <-> UTP (3-) + H2O | intracellular | 3.1.3.31, 3.1.4.1, 3.6.1.19, 3.6.1.23, 3.6.1.8, 3.6.1.9 | MU9_1160 or MU9_1248 | -
ATP:UDP phosphotransferase | H(+) + UDP + ATP <-> UTP (3-) + ADP | intracellular | 2.7.4.6 | MU9_1708 | -
UTP:L-glutamine amido-ligase (ADP-forming) | 2 H(+) + CTP(3-) + ADP + L-glutamate + phosphate <-> UTP (3-) + H2O + ATP + L-glutamine zwitterion | intracellular | 6.3.4.2 | MU9_1161 | -
hydrogen-carbonate:L-glutamine amido-ligase (ADP-forming, carbamate-phosphorylating) | H2O + 2 ATP + L-glutamine zwitterion + bicarbonate <-> 2 H(+) + carbamoyl phosphate(2-) + 2 ADP + L-glutamate + phosphate | intracellular | 6.3.5.5 | MU9_856 or MU9_857 | -
carbamoyl-phosphate:L-aspartate carbamoyltransferase | H(+) + N-carbamoyl-L-aspartate(2-) + phosphate <-> carbamoyl phosphate(2-) + L-aspartate(1-) | intracellular | 2.1.3.2 | MU9_148 or MU9_149 | -
CTP diphosphohydrolase (diphosphate-forming) | H2O + CTP(3-) <-> H(+) + diphosphate(3-) + CMP | intracellular | 3.6.1.-, 3.6.1.19, 3.6.1.8 | MU9_1160 | -
UDP-glucose glucophosphohydrolase | H2O + UDP-D-glucose(2-) <-> 2 H(+) + UMP(2-) + alpha-D-glucose 1-phosphate(2-) | intracellular | 3.6.1.45, 3.6.1.8, 3.6.1.9 | MU9_1160 | -
(S)-dihydroorotate:fumarate oxidoreductase | orotate + succinate(2-) <-> (S)-dihydroorotate + fumarate(2-) | intracellular | 1.3.98.1 | MU9_1557 | -
(S)-dihydroorotate amidohydrolase | H2O + (S)-dihydroorotate <-> H(+) + N-carbamoyl-L-aspartate(2-) | intracellular | 3.5.2.3 | MU9_1748 | -
(S)-dihydroorotate:quinone oxidoreductase | orotate + a quinol <-> a quinone + (S)-dihydroorotate | intracellular | 1.3.5.2 | MU9_1557 | -
(S)-dihydroorotate:NAD+ oxidoreductase | H(+) + NADH(2-) + orotate <-> (S)-dihydroorotate + NAD(+) | intracellular | 1.3.1.14, 1.3.3.2, 1.3.99.11 | MU9_1557 | -
5,6-Dihydrouracil amidohydrolase | H2O + 5,6-dihydrouracil <-> H(+) + N-carbamoyl-beta-alaninate | intracellular | 3.5.2.2 | MU9_1077 | -
ATP:CDP phosphotransferase | H(+) + CDP + ATP <-> CTP(3-) + ADP | intracellular | 2.7.4.3, 2.7.4.6 | MU9_1708 | -
ATP:CMP phosphotransferase | CDP + ADP <-> ATP + CMP | intracellular | 2.7.4.14, 2.7.4.25, 2.7.4.3 | MU9_1532 | -
5,6-Dihydrothymine amidohydrolase | H2O + 5,6-dihydrothymine <-> H(+) + 3-ureido-isobutyrate | intracellular | 3.5.2.2 | MU9_1077 | -
ATP:pseudouridine 5'-phosphotransferase | H(+) + pseudouridine 5'-phosphate(2-) + ADP <-> ATP + pseudouridine | intracellular | 2.7.1.83 | MU9_3156 | -
2',3'-Cyclic UMP 3'-nucleotidohydrolase | H2O + 2',3'-cyclic UMP <-> H(+) + 3'-UMP | intracellular | 3.1.4.16 | MU9_1412 | -
2',3'-Cyclic CMP 3'-nucleotidohydrolase | H2O + 2',3'-cyclic CMP <-> H(+) + 3'-CMP | intracellular | 3.1.4.16 | MU9_1412 | -

Subsystem: Pyrimidine metabolism